# Lysine biosynthesis - Alteromonas sp. Mac1
KEGG pathway ale00300
Organism: Alteromonas sp. Mac1 (Prokaryotes > Bacteria > other Gammaproteobacteria > Alteromonas)
Derived from the reference map by orthology, which does not show that the pathway is active here.
Class: Metabolism > Amino acid metabolism

Lysine biosynthesis, succinyl-DAP pathway, aspartate => lysine (module M00016, complete in this genome)
Step 1: L-Aspartate => 4-Phospho-L-aspartate. ATP + L-Aspartate <=> ADP + 4-Phospho-L-aspartate (R00480, EC 2.7.2.4). Catalysed by aspartate kinase: AV939_03945; bifunctional aspartokinase / homoserine dehydrogenase 1: thrA (AV939_15550).
Step 2: 4-Phospho-L-aspartate => L-Aspartate 4-semialdehyde. L-Aspartate 4-semialdehyde + Orthophosphate + NADP+ <=> 4-Phospho-L-aspartate + NADPH + H+ (R02291, EC 1.2.1.11). Catalysed by aspartate-semialdehyde dehydrogenase: AV939_08665, AV939_12420.
Step 3: L-Aspartate 4-semialdehyde => (2S,4S)-4-Hydroxy-2,3,4,5-tetrahydrodipicolinate. L-Aspartate 4-semialdehyde + Pyruvate <=> (2S,4S)-4-Hydroxy-2,3,4,5-tetrahydrodipicolinate + H2O (R10147, EC 4.3.3.7). Catalysed by 4-hydroxy-tetrahydrodipicolinate synthase: AV939_01300, AV939_05985.
Step 4: (2S,4S)-4-Hydroxy-2,3,4,5-tetrahydrodipicolinate => 2,3,4,5-Tetrahydrodipicolinate. 2,3,4,5-Tetrahydrodipicolinate + NAD+ + H2O <=> (2S,4S)-4-Hydroxy-2,3,4,5-tetrahydrodipicolinate + NADH + H+ (R04198, EC 1.17.1.8). Catalysed by 4-hydroxy-tetrahydrodipicolinate reductase: AV939_08160. Alternatively: 2,3,4,5-Tetrahydrodipicolinate + NADP+ + H2O <=> (2S,4S)-4-Hydroxy-2,3,4,5-tetrahydrodipicolinate + NADPH + H+ (R04199, EC 1.17.1.8). Catalysed by 4-hydroxy-tetrahydrodipicolinate reductase: AV939_08160.
Step 5: 2,3,4,5-Tetrahydrodipicolinate => N-Succinyl-2-L-amino-6-oxoheptanedioate. Succinyl-CoA + 2,3,4,5-Tetrahydrodipicolinate + H2O <=> CoA + N-Succinyl-2-L-amino-6-oxoheptanedioate (R04365, EC 2.3.1.117). Catalysed by 2,3,4,5-tetrahydropyridine-2,6-dicarboxylate N-succinyltransferase: dapD (AV939_05025).
Step 6: N-Succinyl-2-L-amino-6-oxoheptanedioate <=> N-Succinyl-LL-2,6-diaminoheptanedioate. N-Succinyl-LL-2,6-diaminoheptanedioate + 2-Oxoglutarate <=> N-Succinyl-2-L-amino-6-oxoheptanedioate + L-Glutamate (R04475, EC 2.6.1.17). Catalysed by acetylornithine/N-succinyldiaminopimelate aminotransferase: AV939_02040.
Step 7: N-Succinyl-LL-2,6-diaminoheptanedioate => LL-2,6-Diaminoheptanedioate. N-Succinyl-LL-2,6-diaminoheptanedioate + H2O <=> Succinate + LL-2,6-Diaminoheptanedioate (R02734, EC 3.5.1.18). Catalysed by succinyl-diaminopimelate desuccinylase: AV939_07845, AV939_13360.
Step 8: LL-2,6-Diaminoheptanedioate <=> meso-2,6-Diaminoheptanedioate (R02735, EC 5.1.1.7). Catalysed by diaminopimelate epimerase: dapF (AV939_01080).
Step 9: meso-2,6-Diaminoheptanedioate => L-Lysine. meso-2,6-Diaminoheptanedioate <=> L-Lysine + CO2 (R00451, EC 4.1.1.20). Catalysed by diaminopimelate decarboxylase: AV939_01085.

Further reactions
  meso-2,6-Diaminoheptanedioate => UDP-N-acetylmuramoyl-L-alanyl-gamma-D-glutamyl-meso-2,6-diaminopimelate. ATP + UDP-N-acetylmuramoyl-L-alanyl-D-glutamate + meso-2,6-Diaminoheptanedioate <=> ADP + Orthophosphate + UDP-N-acetylmuramoyl-L-alanyl-gamma-D-glutamyl-meso-2,6-diaminopimelate (R02788, EC 6.3.2.13). Catalysed by UDP-N-acetylmuramoyl-L-alanyl-D-glutamate--2,6-diaminopimelate ligase: AV939_15330.
  UDP-N-acetylmuramoyl-L-alanyl-gamma-D-glutamyl-meso-2,6-diaminopimelate => UDP-N-acetylmuramoyl-L-alanyl-D-glutamyl-6-carboxy-L-lysyl-D-alanyl-D-alanine. ATP + UDP-N-acetylmuramoyl-L-alanyl-gamma-D-glutamyl-meso-2,6-diaminopimelate + D-Alanyl-D-alanine <=> ADP + Orthophosphate + UDP-N-acetylmuramoyl-L-alanyl-D-glutamyl-6-carboxy-L-lysyl-D-alanyl-D-alanine (R04617, EC 6.3.2.10). Catalysed by UDP-N-acetylmuramoyl-tripeptide--D-alanyl-D-alanine ligase: murF (AV939_15325).
  L-Homoserine <=> L-Aspartate 4-semialdehyde. L-Homoserine + NAD+ <=> L-Aspartate 4-semialdehyde + NADH + H+ (R01773, EC 1.1.1.3). Catalysed by bifunctional aspartokinase / homoserine dehydrogenase 1: thrA.
  L-Homoserine <=> L-Aspartate 4-semialdehyde. L-Homoserine + NADP+ <=> L-Aspartate 4-semialdehyde + NADPH + H+ (R01775, EC 1.1.1.3). Catalysed by bifunctional aspartokinase / homoserine dehydrogenase 1: thrA.

Modules complete in this genome
  Lysine biosynthesis, succinyl-DAP pathway, aspartate => lysine (M00016)
